One subsystem of AGORA2 Streptococcus agalactiae STIR CD 26, a genome-scale metabolic model of Streptococcus agalactiae STIR CD 26, version 2.01: 475 reactions and 122 genes.

1. Demand for ATP, Cytosolic
   ATP + H2O => ADP + H+ + phosphate  (cytosol)

2. DNA replication
   => DNA replication  (cytosol)
   Genes: SAG0130_RS119890 and (SAG0130_RS112285 or WP_000246611.1) and SAG0130_RS116865 and SAG0130_RS115615 and (WP_001152975.1 or SAG0130_RS115735) and unknown gene and (SAG0130_RS117750 or dnaA [WP_000138202.1]) and SAG0130_RS112920 and (WP_000734873.1 or SAG0130_RS111595 or WP_000838179.1) and (QOR44_RS03030 [WP_001106189.1] or gyrB [WP_000134196.1] or SAG0130_RS117840) and SAG0130_RS119460 and unknown gene and SAG0130_RS120130 and SAG0130_RS112635 and SAG0130_RS114780 and SAG0130_RS112730 and (WP_000221690.1 or SAG0130_RS118015) and SAG0130_RS117755 and SAG0130_RS119895 and (SAG0130_RS118010 or QOR44_RS07790 [WP_000351869.1]) and (WP_000282451.1 or SAG0130_RS114370) and (SAG0130_RS115830 or SAG0130_RS110910) and SAG0130_RS119960

3. Protein biosynthesis
   => Protein biosynthesis  (cytosol)
   Genes: SAG0130_RS114565 and SAG0130_RS114260 and SAG0130_RS114845 and SAG0130_RS111365 and SAG0130_RS117070 and SAG0130_RS117805 and unknown gene and SAG0130_RS114875 and SAG0130_RS111370 and SAG0130_RS110965 and SAG0130_RS117030 and SAG0130_RS111305 and SAG0130_RS113090 and SAG0130_RS118975 and SAG0130_RS114365 and SAG0130_RS115300 and SAG0130_RS112540 and SAG0130_RS116960 and SAG0130_RS117000 and SAG0130_RS116985 and SAG0130_RS117075 and SAG0130_RS117695 and SAG0130_RS118980 and SAG0130_RS115680 and SAG0130_RS120265 and unknown gene and SAG0130_RS120065 and SAG0130_RS117080 and SAG0130_RS115225 and SAG0130_RS119600 and SAG0130_RS115170 and SAG0130_RS117040 and (fmt [WP_000163893.1] or SAG0130_RS119455) and SAG0130_RS114920 and SAG0130_RS113820 and SAG0130_RS117545 and SAG0130_RS114005 and SAG0130_RS111295 and SAG0130_RS117050 and SAG0130_RS117005 and SAG0130_RS114555 and SAG0130_RS116995 and (SAG0130_RS113625 or SAG0130_RS117010) and SAG0130_RS111245 and SAG0130_RS117060 and SAG0130_RS116955 and SAG0130_RS117055 and SAG0130_RS114560 and SAG0130_RS119625 and SAG0130_RS116980 and SAG0130_RS116105 and SAG0130_RS116630 and SAG0130_RS117020 and SAG0130_RS114375 and SAG0130_RS110970 and SAG0130_RS115785 and SAG0130_RS117035 and SAG0130_RS116770 and SAG0130_RS117015 and SAG0130_RS117560 and SAG0130_RS118465 and SAG0130_RS112815 and SAG0130_RS120275 and SAG0130_RS112530 and SAG0130_RS116945 and SAG0130_RS117025 and SAG0130_RS118990 and SAG0130_RS119630 and SAG0130_RS116990 and SAG0130_RS118985 and SAG0130_RS111605 and SAG0130_RS117045 and SAG0130_RS117065 and SAG0130_RS114980 and SAG0130_RS113705 and SAG0130_RS119010 and SAG0130_RS113700

4. RNA transcription
   => RNA transcription  (cytosol)
   Genes: SAG0130_RS115620 and SAG0130_RS111215 and SAG0130_RS115635 and SAG0130_RS111150 and SAG0130_RS115640 and unknown genes and SAG0130_RS116515 and SAG0130_RS114995 and SAG0130_RS114990 and SAG0130_RS116950 and (WP_000754611.1 or SAG0130_RS116370) and (SAG0130_RS111590 or rpoD [WP_000818341.1])

Boundary reactions, cytosol, leaves the system: 5-deoxyribose; 5-Methylthio-D-ribose; Hydroquinone; Sodium; Biotin; 5-Deoxyadenosine; teichuronic acid (GlcA + GalNac, 45 repeating unit).

Boundary reactions, cytosol, both ways: 4,5-dihydroxy-2,3-pentanedione; Produced biomass; Peptidoglycan polymer (n-1 subunits); Sulfur.

Boundary reactions, extracellular space, both ways: 1-hydroxy S-ibuprofen; 1-hydroxy S-ibuprofen-glucuronide; 1-OH-midazolam-glucuronide; 1-OH-midazolam; meso-2,6-Diaminoheptanedioate; 2-hydroxy-atorvastatin-acid / ortho-hydroxy-atorvastatin acid; 2-hydroxy-atorvastatin-acyl-glucuronide; 2-hydroxy-atorvastatin-lactone / ortho-hydroxy-atorvastatin lactone; 2-hydroxy-atorvastatin-lactone-glucuronide; 2-hydroxy-S-ibuprofen; 2-hydroxy S-ibuprofen-glucuronide; 2-Hydroxycarbamazepine; 2-Hydroxy Carbamazepine Glucuronide; 2-Hydroxymetronidazole; 2-Hydroxymetronidazole Glucuronide; 3-hydroxy S-ibuprofen; 3-hydroxy S-ibuprofen-glucuronide; 3-methoxy-acetaminophen; 3-Hydroxycarbamazepine; 3-Hydroxy Carbamazepine Glucuronide; 3-Hydroxydesloratadine; 3-Hydroxydesloratadine Glucuronide; 3-Hydroxy N-Desethylamiodarone (3-Hydroxy_MDEA) (M8); 3-Hydroxy N-Desethylamiodarone Glucuronide (3-Hydroxy_MDEA_Glc) (M15); 3-Hydroxymorphinan; 3-Hydroxymorphinan O-Glucuronide; 4-Amino-5-hydroxymethyl-2-methylpyrimidine; 4-Dehydroxytempol; 4-Dehydroxytempol 1-O-Glucuronide; 4-OH-midazolam-glucuronide; 4-Hydroxydiclofenac; 4-Hydroxydiclofenac Glucuronide; 4-Hydroxybenzyl Ketoprofen; 4-Hydroxybenzyl Ketoprofen Glucuronide; 4-Hydroxy Levamisole (M1); 4-Hydroxy Levamisole Glucuronide; 4-Hydroxymethamphetamine; 4-Hydroxymethamphetamine Glucuronide; 4-Hydroxypropanolol; 4-Hydroxypropranolol Glucuronide; 4-Hydroxytriazolam; 4-Hydroxy Triazolam Glucuronide; 4-Hydroxyvoriconazole; 4-Hydroxyvoriconazole Glucuronide; 4-OH-midazolam; 5-Hydroxy-Sulfapyridine; 5-Hydroxy-Sulfapyridine-O-Glucuronide; 5-hydroxy-fluvastatin; 5-hydroxy-fluvastatin-glucuronide; 6-beta-OH-gliclazide; 6-beta-OH-gliclazide-glucuronide; 6-hydroxy-fluvastatin; 6-hydroxy-fluvastatin-glucuronide; 7-beta-OH-gliclazide; 7-beta-OH-gliclazide-glucuronide; 7-hydroxy-Efavirenz; 7-hydroxy-Efavirenz Glucuronide; 8,14-Dihydroxyefavirenz; 8,14-Dihydroxyefavirenz Glucuronide; 8-hydroxy-Efavirenz; 8-hydroxy-Efavirenz Glucuronide; chenodeoxycholate; N-Hydroxylated Phenacetin; N-Hydroxylated Phenacetin Glucuronide; R-6-Hydroxywarfarin; R-6-Hydroxywarfarin Glucuronate; R-7-Hydroxywarfarin; R-7-Hydroxy Warfarin Glucuronate; R-8-Hydroxywarfarin; R-8-Hydroxywarfarin Glucuronate; S-4-Hydroxywarfarin; S-4-Hydroxywarfarin Glucuronate; S-6-Hydroxywarfarin; S-6-Hydroxywarfarin Glucuronate; Acetate; Acetyl 4-Aminobenzoylglycine; Acetyl 4-Aminobenzoylglycine Glucuronide; Acetaldehyde; N-acetyl-D-glucosamine; acetaminophen/ paracetamol; Acetaminophen Glucuronide; Acetaminophen glucuronide; N-acetylneuraminate; (R)-Acetoin; Adenine; Adenosylcobalamin; L-alanine; L-alanyl-L-aspartate; L-alanyl-L-glutamine; L-alanyl-L-glutamate; L-alanylglycine; L-alanyl-L-histidine; L-alanyl-L-leucine; L-alanyl-L-threonine; 4-Hydroxyalprazolam; 4-Hydroxyalprazolam Glucuronide; Alpha-Hydroxyalprazolam; Alpha-Hydroxyalprazolam Glucuronide; Desmethylalfentanil (AM14); Desmethylalfentanil Glucuronide (AM14 Glucuronide); AM1c (cyclosporine); AM1c-glucuronide (cyclosporine); N-(4-Hydroxyphenyl)Propanamide (AM5); N-(4-Hydroxyphenyl)Propanamide Glucuronide (AM5 Glucuronide); Desmethylnoralfentanil (AM6); Desmethylnoralfentanil Glucuronide (AM6 Glucuronide); Amiodarone; Carboxylamiodarone (M12); Carboxylamiodarone Glucuronide (M19); Amiodarone Glucuronide (M16); 4-Aminobenzoylglycine; 4-Aminobenzoylglycine Glucuronide; Oxidation Product Of M3 M6; Amantadine M6 Glucuronide; L-arabinose; Arbutin; L-arginine; Arsenobetaine; L-asparagine; L-aspartate; atorvastatin-acid; atorvastatin-acyl-glucuronide / G2; atorvastatin-ether-glucuronide -G1; atorvastatin-lactone; atorvastatin-lactone-ether-glucuronide / G3; (Bis-(P-Hydroxyphenyl)-Pyridyl-2-Methane; Bis-(P-Hydroxy-Phenyl)-Pyridyl-2-Methane Glucuronide; BILR 355; BILR M10; BILR M12; BILR M14; BILR M15; BILR M16; BILR M7; Bosentan; Bosentan Glucuronide; Biotin; benzoate; Benzoic Acid Glucuronide; calcium(2+); S-carboxy ibuprofen; S-carboxy ibuprofen glucuronide; Carbamazepine; Carbamazepine Glucuronide; Cadmium; CD6168; CD6168 Glucuronide; cellobiose; L-cysteinylglycine; Chloramphenicol.

Boundary reactions, extracellular space, both ways: Chloramphenicol 3-Glucuronide; Choline; Cholate; Choline sulfate; Citrate; Chloride; Celecoxib; Carboxycelecoxib; Carboxycelecoxib Glucuronide; Celecoxib Glucuronide; Clopidogrel Carboxylic Acid; Clopidogrel Acyl-Beta-D-Glucuronide; Carbon dioxide; Co2+; L-Carnitine; cerivastatin-M1; cerivastatin-M23; crotonobetaine; Cu2+; cerivastatin-M1-glucuronide; cerivastatin-M23-glucuronide; L-cysteine; Deaminated Amiodarone (M5); Deaminated Amiodarone Glucuronide (M14); Diclofenac; Diclofenac Acyl Glucuronide; deoxycholic acid; Di-N-Desethylamiodarone (DDEA); Di-N-Desethylamiodarone Glucuronide Conjugate (DDEA_Glc); Desmethylastemizole; Desmethylastemozole Glucuronide; Gemcitabine; 2,2-Difluorodeoxyuridine; glycochenodeoxycholate; 1,4-Dihydroxy-2-naphthoate; Diacetyl; Digoxin; Digoxin 16-Glucuronide; Deleobuvir; Deleobuvir Glucuronide; 5-O-Desmethyl Donepezil; 6-O-Desmethyldonepezil; Donepezil Metabolite M11; Donepezil Metabolite M12; Donepezil Metabolite M13; Donepezil Metabolite M14; Donepezil Metabolite M9; Etravarine Dihydroxylated (M4, M5, M6); Etravarine Dihydroxylated Glucuronide; Dihydroxyvoriconazole; Dihydroxyvoriconazole Glucuronide; 2-deoxy-D-ribose; Dextrorphan; Dextrorphan O-Glucuronide; Efavirenz; Efavirenz Glucuronide; Eltrombopag; Eltrombopag Glucuronide (M2); Eltrombopag M3 (Glucuronide Conjugate); Eltrombopag M4 (Glucuronide Conjugate); Estradiol c; 17beta-estradiol 3-glucosiduronic acid; Estriol c; 16-Glucuronide-estriol; Estrone cytosol; estrone 3-glucosiduronic acid; Ethanol; Ezetimibe; Ezetimibe Glucuronide; Fe2+; Fe3+; Ferrichrome; Formate; D-Fructose; fluvastatin; fluvstatin-glucuronide; des-isopropyl-dihydro-fluvastatin-tetranor; des-isopropyl-dihydro-fluvastatin-tetranor-glucuronide; D-Galactose; galactitol; D-Glucosamine; gamma-butyrobetaine; glycocholate; glucuronide-conjugate of 3-methoxy-acetaminophen; D-glucose; D-glucuronate; L-glutamine; Galantamine; Galantamine Glucuronide; L-glutamate; Glycine; Glycyl-L-asparagine; Glycyl-L-aspartate; glycine betaine; Glycerol; Glycerol 3-phosphate; Gly-Cys; Glycyl-L-glutamine; Glycyl-L-glutamate; Glycylleucine; Glycyl-L-methionine; Glycylphenylalanine; Glycylproline; Glycyl-L-tyrosine; Gemfibrozil; Gemfibrozil 1-O-Beta-Glucuronide; Gemfibrozil M1 (4-Ring Hydroxylated Metabolite); Gemfibrozil M2 (Benzyl Alcohol Metabolite); Gemfibrozil M3 (Benzoic Acid Metabolite); M3 Glucuronide; M2 Glucuronide; M1 Glucuronide; glucuronide-thiomethyl-acetaminophen conjugate; proton; Water; Hydrogen sulfide; L-histidine; Hesperetin; Hesperetin 3,7-Diglucuronide; Hesperetin 3-O-Glucuronide (Aglycone Of Hesperidin); Hesperetin 3-O-Sulfate; Hesperetin 3-O-Glucuronide 7-Sulfate; Hesperetin 7-O-Glucuronide (Aglycone Of Hesperidin); Hesperetin 7-O-Sulfate; Hesperetin 7-O-Glucuronide 3-Sulfate; ibuprofen-S; ibuprofen acyl glucuronide; L-isoleucine; Indomethacin; Indomethacin Glucuronide; Indinavir; Indanyl Glucuronide M1; Isosorbide 5-Mononitrate; Isosorbide 5-Mononitrate 2-Beta-D-Glucuronide; potassium; Ketoprofen (2-(3-Benzoylphenyl)Propionic Acid); Ketoprofen Glucuronide; D-lactate; L-lactate; L-leucine; Losartan-E3174/ losartan-M6; Losartan; Losartan-N1-glucuronide; Losartan-M4 (glucuronide derivative); Losartan-N2-glucuronide / Losartan-M7; L-lysine; Maltose; Maltohexaose; maltotriose; D-Mannose.

Boundary reactions, extracellular space, both ways: mannotriose (beta-1,4); Midazolam; Midazolam Glucuronide; Midazolam-Glucuronide; D-Methionine; L-methionine; L-methionyl-L-alanine; L-methionine-R-sulfoxide; L-Methionine Sulfoxide; magnesium; Misonidazole; Misonidazole Glucuronide; Mn2+; D-Mannitol; Menaquinone 7; Menaquinone 8; Morphine; Morphine 3-Glucuronide; Morphine 6-Glucuronide; Metronidazole; Metronidazole Beta-D-Glucuronide; Sodium; Nicotinate; Ammonium; Nisoldipine (M5); Nisoldipine (M5) Glucuronide; Norverapamil; Norverapamil Glucuronide; O2; O-Desmethylepigalantamine; O-Desmethylepigalantamine Glucuronide; O-Desmethylgalantamine; O-Desmethylgalantamine Glucuronide; Etravarine Monohydroxylated (M1, M2, M3); Etravarine Monohydroxylated Glucuronide (M7); P-Hydroxyphenobarbital; Phenobarbital O-Glucuronide; Ornithine; L-phenylalanine; Protoheme; p-hydroxyphenylpropionic acid; 3-(3-Hydroxyphenyl)Propionate Glucuronide; Phenacetin Glucuronide; hydrogenphosphate; (R)-Pantothenate; L-proline; Probenecid; Probenecid Acyl Beta-D-Glucuronide; Prontosil; Prontosil Glucuronide; Propranolol; Propranolol Glucuronide; Paroxetine Mi; Paroxetine Mii; Paroxetine Mii Glucuronide; Paroxetine Mi Glucuronide; Putrescine; pitavastatin; pitavastatin-glucuronide; pullulan (n=1200 repeat units, alpha-1,4 and alph-1,6 bounds); pravastatin; pravastatin glucuronide; Ubiquinone-8; R406; Lactam N-Glucuronide Of R406; R529; Glucuronide R529; Regorafenib; regorafenib-N-ß-glucuronide; Repaglinide; Repaglinide Acyl-Beta-D-Glucuronide; D-ribose; Riboflavin; SKF 104557 (N-Despropyl Ropinirole); SKF 104557 Carbamyl Glucuronide; SKF 96990; SKF 96990 Glucuronide; Hydroxy Ropinirole; SKF 89124 Glucuronide; rosuvastatin; rosuvastatin-glucuronide; Salicin; Sb-611855 (Intermediate Of M3); Sb_Y (Intermediate Of M4); D-glucitol; SCH 488128; SCH 57871; SCH 57871 Glucuronide; L-serine; Nw 1689 (N-Dealkylated Safinamide); Nw 1689 Acyl Glucuronide; Sulfathiazole; Sulfathiazole Glucuronide; simvastatin-acyl-glucuronide; 2-Sulfamoylacetylphenol; 2-Sulfamoylacetylphenol Glucuronide; simvastatin dihydroxy acid form; SN-38; SN38 glucuronide; sulfate; Spermidine; Sulfinpyrazone; Sulfinpyrazone Glucuronide; Sulfinpyrazone Sulfone; Sulfinpyrazone Sulfone Glucuronide; Sitagliptin; Sitagliptin M3 (Ether Glucuronide Conjugate Of A Hydroxylated Derivative); Sitagliptin M4 (N-Carbomyl Glucuronide Conjugate); Succinate; Sucrose; N-(2-Methyl-3-Chlorophenyl)-Anthranilic Acid; Taurine; taurocholate; taurochenodeoxycholate; Taurodeoxycholic acid; Troglitazone; Troglitazone Glucuronide; Thiamin; L-threonine; thiomethyl-sulphoxide-conjugate-acetaminophen; Tolfenamic Acid; Tolfenamic Acid 1A; Tolfenamic Acid 1B; Tolfenamic Acid 1X; Tolfenamic Acid 2; Tolfenamic Acid 2A; Tolfenamic Acid 3; Tolfenamic Acid 4; N-(2-Hydroxymethyl-3-Chlorophenyl)-Anthranilic Acid; N-(2-Hydroxymethyl-3-Chloro-4-Hydroxyphenyl)-Anthranilic Acid; N-(2-Formyl-3-Chlorophenyl) Anthranilic Acid; N-(2-Methyl-3- Chloro-4-Hydroxyphenyl)-Anthranilic Acid; Tolfenamic Acid M4A; N-(2-Methyl-3-Chloro-5-Hydroxyphenyl)-Anthranilic Acid; Tolfenamic Acid M5A; Tolfenamic Acid M5B; N-(2-Carboxy-3-Chlorophenyl)-Anthranilic Acid; N-(2-Methyl-3-Chloro-4-Metoxyphenyl)-Anthranilic Acid; Telmisartan; Telmisartan Glucuronide; thiomethyl-conjugate-acetaminophen; Tolcapone; Tolcapone N-Acetyl Amino Metabolite; Tolcapone N-Acetyl Amino Glucuronide; Tolcapone Amine Derivative; Tolcapone Amine Glucuronide; Tolcapone 3-Beta-D-Glucuronide; Tempol 1-O-Glucuronide And 4-O-Glucoside; Tempol 4-O-Glucoside; Tempol 4-O-Glucuronide.

Boundary reactions, extracellular space, both ways: Tempol Hydroxylamine; Trehalose; L-tryptophan; thiomethyl-sulphoxide-acetaminophen-glucuronide; L-tyrosine; uracil; Urea; L-valine; Xanthine; Zinc.

Subsystem: Exchange/demand reaction